De Novo Triacylglycerol Biosynthesis TG(16:1(9Z)/20:3(5Z,8Z,11Z)/20:1(11Z)) (SMP0154539, PW156208)

Organism: Bos taurus
Category: Metabolite Pathway / Metabolic
Propagated by homology from SMP0021387

Summary
A triglyceride (TG, triacylglycerol, TAG, or triacylglyceride) is an ester derived from glycerol and three fatty acids. Triglycerides are the main constituents of body fat in humans and other animals, as well as vegetable fat. They are also present in the blood to enable the bidirectional transference of adipose fat and blood glucose from the liver, and are a major component of human skin oils. (Wikipedia) De novo biosynthesis of triglycerides is also known as the phosphatidic acid pathway, and it is mainly associated with the liver and adipose tissue. All membrane-localized enzymes are coloured dark green in the image. First, dihydroxyacetone phosphate (or glycerone phosphate) from glycolysis is used by the cytosolic enzyme glycerol-3-phosphate dehydrogenase [NAD(+)] to synthesize sn-glycerol 3-phosphate. Second, the mitochondrial outer membrane enzyme glycerol-3-phosphate acyltransferase esterifies an acyl-group to the sn-1 position of sn-glycerol 3-phosphate to form 1-acyl-sn-glycerol 3-phosphate (lysophosphatidic acid or LPA). The next three steps are localized to the endoplasmic reticulum membrane. The enzyme 1-acyl-sn-glycerol-3-phosphate acyltransferase converts LPA into phosphatidic acid (1,2-diacyl-sn-glycerol 3-phosphate) by esterifying an acyl-group to the sn-2 position of the glycerol backbone. Next, magnesium-dependent phosphatidate phosphatase catalyzes the conversion of phosphatidic acid into diacylglycerol. Last, the enzyme diacylglycerol O-acyltransferase synthesizes triacylglycerol from diacylglycerol and a fatty acyl-CoA.

Reactions among these elements
1. Dihydroxyacetone phosphate + NADH => Glycerol 3-phosphate + NAD; catalysed by Glycerol-3-phosphate dehydrogenase [NAD(+)], cytoplasmic (GPD1)
2. Palmitoleyl-CoA + Glycerol 3-phosphate => Coenzyme A + LysoPA(16:1(9Z)/0:0); catalysed by Glycerol-3-phosphate acyltransferase (GNPAT), glycerol-3-phosphate acyltransferase
3. LysoPA(16:1(9Z)/0:0) + Meadoyl-CoA => Coenzyme A + PA(16:1(9Z)/20:3(5Z,8Z,11Z)); catalysed by 1-Acyl-sn-glycerol-3-phosphate acyltransferase (AGPAT1)
4. PA(16:1(9Z)/20:3(5Z,8Z,11Z)) + Water => DG(16:1(9Z)/20:3(5Z,8Z,11Z)/0:0) + Phosphate; catalysed by Phosphatidate phosphatase
5. DG(16:1(9Z)/20:3(5Z,8Z,11Z)/0:0) + Gondoyl-CoA => TG(16:1(9Z)/20:3(5Z,8Z,11Z)/20:1(11Z)) + Coenzyme A; catalysed by Diacylglycerol O-acyltransferase

Proteins
Glycerol-3-phosphate dehydrogenase [NAD(+)], cytoplasmic (GPD1, Q5EA88)

Metabolites
Coenzyme A; DG(16:1(9Z)/20:3(5Z,8Z,11Z)/0:0); Dihydroxyacetone phosphate; Glycerol 3-phosphate; Gondoyl-CoA; Hydrogen Ion; LysoPA(16:1(9Z)/0:0); Meadoyl-CoA; NAD; NADH; PA(16:1(9Z)/20:3(5Z,8Z,11Z)); Palmitoleyl-CoA; Phosphate; TG(16:1(9Z)/20:3(5Z,8Z,11Z)/20:1(11Z)); Water

References
PMID 16305752, PMID 16276094, PMID 11860120, PMID 19393038, PMID 11827942, PMID 12077321